Biosynthesis of secondary metabolites - Rothia dentocariosa (part 2 of 2)
KEGG pathway rdn01110
Organism: Rothia dentocariosa (Prokaryotes > Bacteria > Actinomycetota > Rothia)
Genes are placed on KEGG's reference pathway by orthology. The organism may not use every step.

[Further reactions]
Acetaldehyde <=> Acetate. Acetaldehyde + NAD+ + H2O <=> Acetate + NADH + H+ (R00710, EC 1.2.1.3). Catalysed by aldehyde dehydrogenase (NAD+): aldB (HMPREF0733_11439).
Acetate <=> Acetyl-CoA. ATP + Acetate + CoA <=> AMP + Diphosphate + Acetyl-CoA (R00235, EC 6.2.1.1). Catalysed by acetyl-CoA synthetase: HMPREF0733_11149.
Malonyl-CoA <=> Dodecanoyl-[acyl-carrier protein]. Malonyl-CoA + Acetyl-CoA <=> Dodecanoyl-[acyl-carrier protein] (R11671). Catalysed by 3-oxoacyl-[acyl-carrier protein] reductase: HMPREF0733_10610, fabG (HMPREF0733_11907); [acyl-carrier-protein] S-malonyltransferase: HMPREF0733_11808.
L-Aspartate <=> Oxaloacetate. L-Aspartate + 2-Oxoglutarate <=> Oxaloacetate + L-Glutamate (R00355, EC 2.6.1.1). Catalysed by aspartate aminotransferase: aspC.
Pyruvate <=> Phosphoenolpyruvate. ATP + Pyruvate <=> ADP + Phosphoenolpyruvate (R00200, EC 2.7.1.40). Catalysed by pyruvate kinase: pyk (HMPREF0733_11827).
Pyruvate <=> Acetyl-CoA. Pyruvate + CoA + NAD+ <=> Acetyl-CoA + CO2 + NADH + H+ (R00209, EC 1.2.1.104). Catalysed by pyruvate dehydrogenase E1 component: aceE (HMPREF0733_12159); dihydrolipoyl dehydrogenase: lpdA; pyruvate dehydrogenase E2 component (dihydrolipoyllysine-residue acetyltransferase): sucB (HMPREF0733_10006).
Oxaloacetate <=> Phosphoenolpyruvate. GTP + Oxaloacetate <=> GDP + Phosphoenolpyruvate + CO2 (R00431, EC 4.1.1.32). Catalysed by phosphoenolpyruvate carboxykinase (GTP): HMPREF0733_11249.
Oxaloacetate <=> Phosphoenolpyruvate. ITP + Oxaloacetate <=> IDP + Phosphoenolpyruvate + CO2 (R00726, EC 4.1.1.32). Catalysed by phosphoenolpyruvate carboxykinase (GTP): HMPREF0733_11249.
L-Tyrosine <=> 3-(4-Hydroxyphenyl)pyruvate. L-Tyrosine + 2-Oxoglutarate <=> 3-(4-Hydroxyphenyl)pyruvate + L-Glutamate (R00734, EC 2.6.1.1, 2.6.1.9). Catalysed by aspartate aminotransferase: aspC; histidinol-phosphate aminotransferase: HMPREF0733_10626.
Isopentenyl diphosphate + Geranyl diphosphate <=> 2-cis,6-trans-Farnesyl diphosphate. Geranyl diphosphate + Isopentenyl diphosphate <=> 2-cis,6-trans-Farnesyl diphosphate + Diphosphate (R08528, EC 2.5.1.68). Catalysed by short-chain Z-isoprenyl diphosphate synthase: HMPREF0733_11386.
Dimethylallyl diphosphate <=> tRNA containing 6-isopentenyladenosine. Dimethylallyl diphosphate + tRNA adenine <=> Diphosphate + tRNA containing 6-isopentenyladenosine (R01122, EC 2.5.1.75). Catalysed by tRNA dimethylallyltransferase: miaA (HMPREF0733_11584).
Dimethylallyl diphosphate <=> 1-Hydroxy-2-methyl-2-butenyl 4-diphosphate. Dimethylallyl diphosphate + 2 Oxidized ferredoxin + H2O <=> 1-Hydroxy-2-methyl-2-butenyl 4-diphosphate + 2 Reduced ferredoxin + 2 H+ (R08210, EC 1.17.7.4). Catalysed by 4-hydroxy-3-methylbut-2-en-1-yl diphosphate reductase: ispH.
(2S,3S)-2,3-Dihydro-2,3-dihydroxybenzoate <=> 2,3-Dihydroxybenzoate. (2S,3S)-2,3-Dihydro-2,3-dihydroxybenzoate + NAD+ <=> 2,3-Dihydroxybenzoate + NADH + H+ (R01505, EC 1.3.1.28). Catalysed by 2,3-dihydro-2,3-dihydroxybenzoate dehydrogenase: HMPREF0733_10558.
2,3-Dihydroxybenzoate <=> Enterochelin. 6 ATP + 3 2,3-Dihydroxybenzoate + 3 L-Serine <=> Enterochelin + 6 AMP + 6 Diphosphate (R07644, EC 6.3.2.14). Catalysed by 2,3-dihydroxybenzoate---[aryl-carrier protein] ligase: HMPREF0733_12164; L-serine---[L-seryl-carrier protein] ligase: HMPREF0733_12162.
(S)-2-Acetolactate <=> (R)-Acetoin. (S)-2-Acetolactate <=> (R)-Acetoin + CO2 (R02948, EC 4.1.1.5). Catalysed by acetolactate decarboxylase: budA (HMPREF0733_10018).
L-Valine <=> 3-Methyl-2-oxobutanoic acid. L-Valine + Pyruvate <=> 3-Methyl-2-oxobutanoic acid + L-Alanine (R01215, EC 2.6.1.66). Catalysed by alanine-synthesizing transaminase: HMPREF0733_10204.
2-Oxoglutarate <=> Succinyl-CoA. 2-Oxoglutarate + CoA + NAD+ <=> Succinyl-CoA + CO2 + NADH + H+ (R08549, EC 1.2.1.105). Catalysed by dihydrolipoyl dehydrogenase: lpdA; multifunctional 2-oxoglutarate metabolism enzyme: sucA (HMPREF0733_10027).
Uroporphyrinogen I <=> Coproporphyrinogen I. Uroporphyrinogen I <=> Coproporphyrinogen I + 4 CO2 (R04972, EC 4.1.1.37). Catalysed by uroporphyrinogen decarboxylase: hemE.
Coproporphyrinogen III <=> Coproporphyrin III. Coproporphyrinogen III + 3 Oxygen <=> Coproporphyrin III + 3 Hydrogen peroxide (R04178, EC 1.3.3.15). Catalysed by protoporphyrinogen/coproporphyrinogen III oxidase: hemG.
Heme <=> Heme O. Heme + H2O + trans,trans-Farnesyl diphosphate <=> Heme O + Diphosphate (R07411, EC 2.5.1.141). Catalysed by heme o synthase: cyoE (HMPREF0733_11887).
Heme O <=> Heme A. Heme O + H2O + 2 Acceptor <=> Heme A + 2 Reduced acceptor (R07412, EC 1.17.99.9). Catalysed by heme a synthase: HMPREF0733_11888.
Heme <=> Biliverdin. Heme + 6 Reduced ferredoxin + 3 Oxygen + 6 H+ <=> Biliverdin + Fe2+ + CO + 6 Oxidized ferredoxin + 3 H2O (R11579, EC 1.14.15.20). Catalysed by heme oxygenase (biliverdin-producing, ferredoxin): hmuO (HMPREF0733_11210).
3-Phospho-D-glycerate <=> 3-Phospho-D-glyceroyl phosphate. ATP + 3-Phospho-D-glycerate <=> ADP + 3-Phospho-D-glyceroyl phosphate (R01512, EC 2.7.2.3). Catalysed by phosphoglycerate kinase: pgk (HMPREF0733_11871).
L-Serine <=> Pyruvate. L-Serine <=> Pyruvate + Ammonia (R00220, EC 4.3.1.17, 4.3.1.19). Catalysed by L-serine dehydratase: HMPREF0733_10317; threonine dehydratase: ilvA (HMPREF0733_11381).
2-(2'-Methylthio)ethylmalic acid <=> 3-(2'-Methylthio)ethylmalic acid (R08620, EC 4.2.1.170). Catalysed by 3-isopropylmalate/(R)-2-methylmalate dehydratase large subunit: leuC.
2-Oxo-5-methylthiopentanoic acid <=> Homomethionine. 2-Oxo-5-methylthiopentanoic acid + L-Amino acid <=> Homomethionine + 2-Oxo acid (R08622, EC 2.6.1.-). Catalysed by branched-chain amino acid aminotransferase: ilvE.
L-Homocysteine <=> L-Methionine. 5-Methyltetrahydropteroyltri-L-glutamate + L-Homocysteine <=> Tetrahydropteroyltri-L-glutamate + L-Methionine (R04405, EC 2.1.1.14). Catalysed by 5-methyltetrahydropteroyltriglutamate--homocysteine methyltransferase: metE (HMPREF0733_11051).
2-Phospho-D-glycerate <=> Phosphoenolpyruvate. 2-Phospho-D-glycerate <=> Phosphoenolpyruvate + H2O (R00658, EC 4.2.1.11). Catalysed by enolase 1/2/3: eno (HMPREF0733_11367).
2-Phospho-D-glycerate <=> 3-Phospho-D-glycerate (R01518, EC 5.4.2.11). Catalysed by 2,3-bisphosphoglycerate-dependent phosphoglycerate mutase: gpmA (HMPREF0733_11263).
Ammonia <=> L-Glutamine. L-Glutamine + H2O <=> L-Glutamate + Ammonia (R00256, EC 3.5.1.2, 6.3.5.5). Catalysed by glutaminase: glsA (HMPREF0733_12062); carbamoyl-phosphate synthase large subunit: carB; carbamoyl-phosphate synthase small subunit: carA; phosphoribosylformylglycinamidine synthase subunit PurQ / glutaminase: purQ (HMPREF0733_11214).
L-Proline <=> (S)-1-Pyrroline-5-carboxylate. L-Proline + NAD+ <=> (S)-1-Pyrroline-5-carboxylate + NADH + H+ (R01248, EC 1.5.1.2). Catalysed by pyrroline-5-carboxylate reductase: proC (HMPREF0733_10438).
L-Proline <=> (S)-1-Pyrroline-5-carboxylate. L-Proline + NADP+ <=> (S)-1-Pyrroline-5-carboxylate + NADPH + H+ (R01251, EC 1.5.1.2). Catalysed by pyrroline-5-carboxylate reductase: proC.
L-Proline <=> (S)-1-Pyrroline-5-carboxylate. L-Proline + Quinone <=> (S)-1-Pyrroline-5-carboxylate + Hydroquinone (R01253, EC 1.5.5.2). Catalysed by RHH-type transcriptional regulator, proline utilization regulon repressor / proline dehydrogenase / delta 1-pyrroline-5-carboxylate dehydrogenase: HMPREF0733_11647.
ATP + Glycerol <=> ADP + sn-Glycerol 3-phosphate (R00847, EC 2.7.1.30). Catalysed by glycerol kinase: glpK (HMPREF0733_11642).
Links sn-Glycerol 3-phosphate and Glycerol. sn-Glycerol 3-phosphate + H2O <=> Glycerol + Orthophosphate (R00841, EC 3.1.3.21). Catalysed by glycerol-1-phosphatase: HMPREF0733_11617.
Links D-Glyceraldehyde and D-Glycerate. D-Glyceraldehyde + NAD+ + H2O <=> D-Glycerate + NADH + H+ (R01752, EC 1.2.1.3). Catalysed by aldehyde dehydrogenase (NAD+): aldB.
Phosphatidate <=> CDP-diacylglycerol. CTP + Phosphatidate <=> Diphosphate + CDP-diacylglycerol (R01799, EC 2.7.7.41). Catalysed by phosphatidate cytidylyltransferase: cdsA (HMPREF0733_11538).
Phosphatidate <=> 1-Acyl-sn-glycerol 3-phosphate. Phosphatidate + CoA <=> 1-Acyl-sn-glycerol 3-phosphate + Acyl-CoA (R02241, EC 2.3.1.51). Catalysed by 1-acyl-sn-glycerol-3-phosphate acyltransferase: HMPREF0733_11655, HMPREF0733_11864.
ADP <=> ATP. ATP + NDP <=> ADP + Nucleoside triphosphate (R00331, EC 2.7.4.6). Catalysed by nucleoside-diphosphate kinase: ndkA (HMPREF0733_12074).
L-Ornithine <=> L-Proline. L-Ornithine <=> L-Proline + Ammonia (R00671, EC 4.3.1.12). Catalysed by ornithine cyclodeaminase: HMPREF0733_10802.
sn-Glycerol 3-phosphate <=> Glycerone phosphate. sn-Glycerol 3-phosphate + NAD+ <=> Glycerone phosphate + NADH + H+ (R00842, EC 1.1.1.94). Catalysed by glycerol-3-phosphate dehydrogenase (NAD(P)+): HMPREF0733_12142.
sn-Glycerol 3-phosphate <=> Glycerone phosphate. sn-Glycerol 3-phosphate + NADP+ <=> Glycerone phosphate + NADPH + H+ (R00844, EC 1.1.1.94). Catalysed by glycerol-3-phosphate dehydrogenase (NAD(P)+): HMPREF0733_12142.
sn-Glycerol 3-phosphate <=> Glycerone phosphate. sn-Glycerol 3-phosphate + FAD <=> Glycerone phosphate + FADH2 (R00848, EC 1.1.5.3). Catalysed by glycerol-3-phosphate dehydrogenase: HMPREF0733_11644.
D-Ribulose 5-phosphate <=> D-Xylulose 5-phosphate (R01529, EC 5.1.3.1). Catalysed by ribulose-phosphate 3-epimerase: rpe (HMPREF0733_12174).
2-Polyprenyl-6-methoxy-1,4-benzoquinone <=> 2-Polyprenyl-3-methyl-6-methoxy-1,4-benzoquinone. 2-Polyprenyl-6-methoxy-1,4-benzoquinone + S-Adenosyl-L-methionine <=> 2-Polyprenyl-3-methyl-6-methoxy-1,4-benzoquinone + S-Adenosyl-L-homocysteine (R08774). Catalysed by demethylmenaquinone methyltransferase / 2-methoxy-6-polyprenyl-1,4-benzoquinol methylase: ubiE.
D-Fructose 6-phosphate <=> D-Fructose 1,6-bisphosphate. ATP + D-Fructose 6-phosphate <=> ADP + D-Fructose 1,6-bisphosphate (R00756, EC 2.7.1.11). Catalysed by ATP-dependent phosphofructokinase / diphosphate-dependent phosphofructokinase: HMPREF0733_10351.
D-Fructose 1,6-bisphosphate <=> Glycerone phosphate + D-Glyceraldehyde 3-phosphate (R01068, EC 4.1.2.13). Catalysed by fructose-bisphosphate aldolase, class II: fbaA (HMPREF0733_10798).
D-Glyceraldehyde 3-phosphate <=> Glycerone phosphate (R01015, EC 5.3.1.1). Catalysed by triosephosphate isomerase (TIM): tpiA (HMPREF0733_11873).
D-Glyceraldehyde 3-phosphate <=> 3-Phospho-D-glyceroyl phosphate. D-Glyceraldehyde 3-phosphate + Orthophosphate + NAD+ <=> 3-Phospho-D-glyceroyl phosphate + NADH + H+ (R01061, EC 1.2.1.12). Catalysed by glyceraldehyde 3-phosphate dehydrogenase (phosphorylating): gap (HMPREF0733_10822), gap (HMPREF0733_11870).
D-Glyceraldehyde 3-phosphate + D-Fructose 6-phosphate <=> D-Erythrose 4-phosphate + D-Xylulose 5-phosphate. D-Fructose 6-phosphate + D-Glyceraldehyde 3-phosphate <=> D-Erythrose 4-phosphate + D-Xylulose 5-phosphate (R01067, EC 2.2.1.1). Catalysed by transketolase: tkt (HMPREF0733_11886).
D-Glyceraldehyde 3-phosphate + Sedoheptulose 7-phosphate <=> D-Xylulose 5-phosphate + D-Ribose 5-phosphate. Sedoheptulose 7-phosphate + D-Glyceraldehyde 3-phosphate <=> D-Ribose 5-phosphate + D-Xylulose 5-phosphate (R01641, EC 2.2.1.1). Catalysed by transketolase: tkt.
D-Ribose 5-phosphate <=> 5-Phospho-alpha-D-ribose 1-diphosphate. ATP + D-Ribose 5-phosphate <=> AMP + 5-Phospho-alpha-D-ribose 1-diphosphate (R01049, EC 2.7.6.1). Catalysed by ribose-phosphate pyrophosphokinase: prs (HMPREF0733_11414).
D-Ribose 5-phosphate <=> D-Ribulose 5-phosphate (R01056, EC 5.3.1.6). Catalysed by ribose 5-phosphate isomerase B: HMPREF0733_12100.
D-Glyceraldehyde 3-phosphate + Sedoheptulose 7-phosphate <=> D-Erythrose 4-phosphate + D-Fructose 6-phosphate. Sedoheptulose 7-phosphate + D-Glyceraldehyde 3-phosphate <=> D-Erythrose 4-phosphate + D-Fructose 6-phosphate (R08575, EC 2.2.1.2). Catalysed by transaldolase: tal (HMPREF0733_11885).
D-Fructose 6-phosphate <=> D-Fructose 1,6-bisphosphate. D-Fructose 1,6-bisphosphate + H2O <=> D-Fructose 6-phosphate + Orthophosphate (R00762, EC 3.1.3.11). Catalysed by fructose-1,6-bisphosphatase II: glpX (HMPREF0733_11393).
D-Fructose 6-phosphate <=> D-Fructose 1,6-bisphosphate. Diphosphate + D-Fructose 6-phosphate <=> Orthophosphate + D-Fructose 1,6-bisphosphate (R00764, EC 2.7.1.90). Catalysed by ATP-dependent phosphofructokinase / diphosphate-dependent phosphofructokinase: HMPREF0733_10351.
2-Oxoadipate <=> Glutaryl-CoA. 2-Oxoadipate + CoA + NAD+ <=> Glutaryl-CoA + CO2 + NADH + H+ (R01933, EC 1.2.1.-). Catalysed by dihydrolipoyl dehydrogenase: lpdA.
Indole <=> L-Tryptophan. L-Serine + Indole <=> L-Tryptophan + H2O (R00674, EC 4.2.1.20). Catalysed by tryptophan synthase alpha chain: trpA; tryptophan synthase beta chain: trpB.
Propanoyl-CoA <=> (S)-Methylmalonyl-CoA. ATP + Propanoyl-CoA + HCO3- <=> ADP + Orthophosphate + (S)-Methylmalonyl-CoA (R01859, EC 6.4.1.3). Catalysed by acetyl-CoA/propionyl-CoA/long-chain acyl-CoA carboxylase, biotin carboxylase, biotin carboxyl carrier protein: HMPREF0733_11485; propionyl-CoA/long-chain acyl-CoA carboxylase carboxyl transferase subunit: HMPREF0733_11494.
Prephenate <=> 3-(4-Hydroxyphenyl)pyruvate. Prephenate + NAD+ <=> 3-(4-Hydroxyphenyl)pyruvate + CO2 + NADH + H+ (R01728, EC 1.3.1.12). Catalysed by prephenate dehydrogenase: HMPREF0733_11630.
(S)-Malate <=> Oxaloacetate. (S)-Malate + Quinone <=> Oxaloacetate + Hydroquinone (R00361, EC 1.1.5.4). Catalysed by malate dehydrogenase (quinone): mqo (HMPREF0733_12206).
(S)-Malate <=> Fumarate. (S)-Malate <=> Fumarate + H2O (R01082, EC 4.2.1.2). Catalysed by fumarate hydratase, class II: fumC (HMPREF0733_11390).
alpha-D-Glucose 6-phosphate <=> beta-D-Glucose 6-phosphate (R02739, EC 5.3.1.9). Catalysed by glucose-6-phosphate isomerase: pgi (HMPREF0733_10146).
beta-D-Glucose 6-phosphate <=> D-Glucono-1,5-lactone 6-phosphate. beta-D-Glucose 6-phosphate + NADP+ <=> D-Glucono-1,5-lactone 6-phosphate + NADPH + H+ (R02736, EC 1.1.1.363, 1.1.1.49). Catalysed by glucose-6-phosphate 1-dehydrogenase: zwf (HMPREF0733_11884).
D-Glucono-1,5-lactone 6-phosphate <=> 6-Phospho-D-gluconate. D-Glucono-1,5-lactone 6-phosphate + H2O <=> 6-Phospho-D-gluconate (R02035, EC 3.1.1.31). Catalysed by 6-phosphogluconolactonase: pgl (HMPREF0733_11882).
6-Phospho-D-gluconate <=> D-Ribulose 5-phosphate. 6-Phospho-D-gluconate + NADP+ <=> D-Ribulose 5-phosphate + CO2 + NADPH + H+ (R01528, EC 1.1.1.44). Catalysed by 6-phosphogluconate dehydrogenase: gnd (HMPREF0733_12158).
6-Phospho-D-gluconate <=> D-Ribulose 5-phosphate. 6-Phospho-D-gluconate + NAD+ <=> D-Ribulose 5-phosphate + CO2 + NADH + H+ (R10221, EC 1.1.1.343). Catalysed by 6-phosphogluconate dehydrogenase: gnd.
beta-D-Glucose 6-phosphate <=> D-Glucono-1,5-lactone 6-phosphate. beta-D-Glucose 6-phosphate + NAD+ <=> D-Glucono-1,5-lactone 6-phosphate + NADH + H+ (R10907, EC 1.1.1.363). Catalysed by glucose-6-phosphate 1-dehydrogenase: zwf.
alpha-D-Glucose 6-phosphate <=> beta-D-Fructose 6-phosphate (R02740, EC 5.3.1.9). Catalysed by glucose-6-phosphate isomerase: pgi.
alpha-D-Glucose 6-phosphate <=> D-Fructose 6-phosphate (R13199, EC 5.3.1.9). Catalysed by glucose-6-phosphate isomerase: pgi.
D-Glucose 6-phosphate <=> D-Fructose 6-phosphate (R00771, EC 5.3.1.9). Catalysed by glucose-6-phosphate isomerase: pgi.
L-Homoserine <=> O-Succinyl-L-homoserine. Succinyl-CoA + L-Homoserine <=> CoA + O-Succinyl-L-homoserine (R01777, EC 2.3.1.46). Catalysed by homoserine O-acetyltransferase/O-succinyltransferase: metX (HMPREF0733_11517).
O-Succinyl-L-homoserine <=> Succinate + L-Cystathionine. O-Succinyl-L-homoserine + L-Cysteine <=> L-Cystathionine + Succinate (R03260, EC 2.5.1.48). Catalysed by cystathionine gamma-synthase: HMPREF0733_11261.
Succinate <=> Succinyl-CoA. ATP + Succinate + CoA <=> ADP + Orthophosphate + Succinyl-CoA (R00405, EC 6.2.1.5). Catalysed by succinyl-CoA synthetase alpha subunit: HMPREF0733_10536; succinyl-CoA synthetase beta subunit: sucC (HMPREF0733_10537).
Succinate <=> Fumarate. Quinone + Succinate <=> Hydroquinone + Fumarate (R02164, EC 1.3.5.1). Catalysed by succinate dehydrogenase flavoprotein subunit: sdhA (HMPREF0733_11361); succinate dehydrogenase iron-sulfur subunit: sQR (HMPREF0733_11362); succinate dehydrogenase cytochrome b subunit: sdhC (HMPREF0733_11359); succinate dehydrogenase membrane anchor subunit: sdhD (HMPREF0733_11360).
L-Threonine <=> 2-Oxobutanoate. L-Threonine <=> 2-Oxobutanoate + Ammonia (R00996, EC 4.3.1.19). Catalysed by threonine dehydratase: ilvA.
Fe-coproporphyrin III <=> Coproporphyrin III. Fe-coproporphyrin III + 2 H+ <=> Coproporphyrin III + Fe2+ (R11329, EC 4.99.1.9). Catalysed by protoporphyrin/coproporphyrin ferrochelatase: HMPREF0733_10111.
Aminofructose 6-phosphate <=> Iminoerythrose 4-phosphate. Aminofructose 6-phosphate + D-Ribose 5-phosphate <=> Iminoerythrose 4-phosphate + Sedoheptulose 7-phosphate (R06590, EC 2.2.1.1). Catalysed by transketolase: tkt.
AMP <=> ADP. ATP + AMP <=> 2 ADP (R00127, EC 2.7.4.3). Catalysed by adenylate kinase: adk (HMPREF0733_10281).
IMP <=> 1-(5'-Phosphoribosyl)-5-formamido-4-imidazolecarboxamide. IMP + H2O <=> 1-(5'-Phosphoribosyl)-5-formamido-4-imidazolecarboxamide (R01127, EC 3.5.4.10). Catalysed by phosphoribosylaminoimidazolecarboxamide formyltransferase / IMP cyclohydrolase: purH (HMPREF0733_11348).
IMP <=> Xanthosine 5'-phosphate. IMP + NAD+ + H2O <=> Xanthosine 5'-phosphate + NADH + H+ (R01130, EC 1.1.1.205). Catalysed by IMP dehydrogenase: HMPREF0733_10245, guaB (HMPREF0733_10246).
Xanthosine 5'-phosphate <=> Xanthine. Xanthosine 5'-phosphate + Diphosphate <=> Xanthine + 5-Phospho-alpha-D-ribose 1-diphosphate (R02142, EC 2.4.2.8). Catalysed by hypoxanthine phosphoribosyltransferase: hpt (HMPREF0733_10720).
L-Asparagine <=> L-Aspartate. L-Asparagine + H2O <=> L-Aspartate + Ammonia (R00485, EC 3.5.1.1). Catalysed by L-asparaginase: HMPREF0733_10680.
N-Acetylornithine <=> L-Ornithine. N-Acetylornithine + H2O <=> Acetate + L-Ornithine (R00669, EC 3.5.1.16). Catalysed by acetylornithine deacetylase: argE (HMPREF0733_10844).
(S)-Lactate <=> Pyruvate. (S)-Lactate + NAD+ <=> Pyruvate + NADH + H+ (R00703, EC 1.1.1.27). Catalysed by L-lactate dehydrogenase: HMPREF0733_11916.
Ethanol <=> Acetaldehyde. Ethanol + NAD+ <=> Acetaldehyde + NADH + H+ (R00754, EC 1.1.1.1). Catalysed by alcohol dehydrogenase, propanol-preferring: adhP (HMPREF0733_11029).
5-Phosphoribosylamine <=> 5-Phospho-alpha-D-ribose 1-diphosphate. 5-Phosphoribosylamine + Diphosphate + L-Glutamate <=> L-Glutamine + 5-Phospho-alpha-D-ribose 1-diphosphate + H2O (R01072, EC 2.4.2.14). Catalysed by amidophosphoribosyltransferase: purF (HMPREF0733_10511).
L-Leucine <=> 4-Methyl-2-oxopentanoate. L-Leucine + 2-Oxoglutarate <=> 4-Methyl-2-oxopentanoate + L-Glutamate (R01090, EC 2.6.1.42). Catalysed by branched-chain amino acid aminotransferase: ilvE.
beta-D-Glucose <=> beta-D-Glucose 6-phosphate. Polyphosphate + beta-D-Glucose <=> Polyphosphate + beta-D-Glucose 6-phosphate (R02187, EC 2.7.1.63). Catalysed by polyphosphate glucokinase: ppgK (HMPREF0733_11685).
Apo-[acyl-carrier protein] <=> Acyl-carrier protein. CoA + Apo-[acyl-carrier protein] <=> Adenosine 3',5'-bisphosphate + Acyl-carrier protein (R01625, EC 2.7.8.7). Catalysed by holo-[acyl-carrier protein] synthase: acpS (HMPREF0733_10262).
alpha-D-Glucose <=> alpha-D-Glucose 6-phosphate. Polyphosphate + alpha-D-Glucose <=> Polyphosphate + alpha-D-Glucose 6-phosphate (R02189, EC 2.7.1.63). Catalysed by polyphosphate glucokinase: ppgK.
(R,R)-Butane-2,3-diol <=> (R)-Acetoin. (R,R)-Butane-2,3-diol + NAD+ <=> (R)-Acetoin + NADH + H+ (R02946, EC 1.1.1.4). Catalysed by (R,R)-butanediol dehydrogenase / meso-butanediol dehydrogenase / diacetyl reductase: HMPREF0733_11915.
Links (S)-2-Methylbutanoyl-CoA and CoA. (S)-2-Methylbutanoyl-CoA + Enzyme N6-(dihydrolipoyl)lysine <=> CoA + [Dihydrolipoyllysine-residue (2-methylpropanoyl)transferase] S-(2-methylbutanoyl)dihydrolipoyllysine (R03174, EC 2.3.1.168). Catalysed by 2-oxoisovalerate dehydrogenase E2 component (dihydrolipoyl transacylase): HMPREF0733_10603, HMPREF0733_10623.
5-Phosphoribosylamine <=> 5'-Phosphoribosylglycinamide. ATP + 5-Phosphoribosylamine + Glycine <=> ADP + Orthophosphate + 5'-Phosphoribosylglycinamide (R04144, EC 6.3.4.13). Catalysed by phosphoribosylamine---glycine ligase: purD (HMPREF0733_10504).
5'-Phosphoribosylglycinamide <=> 5'-Phosphoribosyl-N-formylglycinamide. 10-Formyltetrahydrofolate + 5'-Phosphoribosylglycinamide <=> Tetrahydrofolate + 5'-Phosphoribosyl-N-formylglycinamide (R04325, EC 2.1.2.2). Catalysed by phosphoribosylglycinamide formyltransferase 1: purN (HMPREF0733_11347).
5'-Phosphoribosyl-N-formylglycinamide <=> 2-(Formamido)-N1-(5'-phosphoribosyl)acetamidine. ATP + 5'-Phosphoribosyl-N-formylglycinamide + L-Glutamine + H2O <=> ADP + Orthophosphate + 2-(Formamido)-N1-(5'-phosphoribosyl)acetamidine + L-Glutamate (R04463, EC 6.3.5.3). Catalysed by phosphoribosylformylglycinamidine synthase subunit PurS: purS (HMPREF0733_11215); phosphoribosylformylglycinamidine synthase subunit PurQ / glutaminase: purQ; phosphoribosylformylglycinamidine synthase subunit PurL: purL (HMPREF0733_11213).
2-(Formamido)-N1-(5'-phosphoribosyl)acetamidine <=> Aminoimidazole ribotide. ATP + 2-(Formamido)-N1-(5'-phosphoribosyl)acetamidine <=> ADP + Orthophosphate + Aminoimidazole ribotide (R04208, EC 6.3.3.1). Catalysed by phosphoribosylformylglycinamidine cyclo-ligase: purM (HMPREF0733_10512).
Aminoimidazole ribotide <=> 5-Carboxyamino-1-(5-phospho-D-ribosyl)imidazole. ATP + Aminoimidazole ribotide + HCO3- <=> ADP + Orthophosphate + 5-Carboxyamino-1-(5-phospho-D-ribosyl)imidazole (R07404, EC 6.3.4.18). Catalysed by 5-(carboxyamino)imidazole ribonucleotide synthase: purK (HMPREF0733_11396).
5-Carboxyamino-1-(5-phospho-D-ribosyl)imidazole <=> 1-(5-Phospho-D-ribosyl)-5-amino-4-imidazolecarboxylate (R07405, EC 5.4.99.18). Catalysed by 5-(carboxyamino)imidazole ribonucleotide mutase: purE (HMPREF0733_11395).
1-(5-Phospho-D-ribosyl)-5-amino-4-imidazolecarboxylate <=> 1-(5'-Phosphoribosyl)-5-amino-4-(N-succinocarboxamide)-imidazole. ATP + 1-(5-Phospho-D-ribosyl)-5-amino-4-imidazolecarboxylate + L-Aspartate <=> ADP + Orthophosphate + 1-(5'-Phosphoribosyl)-5-amino-4-(N-succinocarboxamide)-imidazole (R04591, EC 6.3.2.6). Catalysed by phosphoribosylaminoimidazole-succinocarboxamide synthase: purC (HMPREF0733_10503).
1-(5'-Phosphoribosyl)-5-amino-4-(N-succinocarboxamide)-imidazole <=> 1-(5'-Phosphoribosyl)-5-amino-4-imidazolecarboxamide. 1-(5'-Phosphoribosyl)-5-amino-4-(N-succinocarboxamide)-imidazole <=> Fumarate + 1-(5'-Phosphoribosyl)-5-amino-4-imidazolecarboxamide (R04559, EC 4.3.2.2). Catalysed by adenylosuccinate lyase: purB (HMPREF0733_10630).
1-(5'-Phosphoribosyl)-5-amino-4-imidazolecarboxamide <=> 1-(5'-Phosphoribosyl)-5-formamido-4-imidazolecarboxamide. 10-Formyltetrahydrofolate + 1-(5'-Phosphoribosyl)-5-amino-4-imidazolecarboxamide <=> Tetrahydrofolate + 1-(5'-Phosphoribosyl)-5-formamido-4-imidazolecarboxamide (R04560, EC 2.1.2.3). Catalysed by phosphoribosylaminoimidazolecarboxamide formyltransferase / IMP cyclohydrolase: purH.
2-Octaprenyl-6-methoxy-1,4-benzoquinone <=> 2-Octaprenyl-3-methyl-6-methoxy-1,4-benzoquinone. 2-Octaprenyl-6-methoxy-1,4-benzoquinone + S-Adenosyl-L-methionine <=> 2-Octaprenyl-3-methyl-6-methoxy-1,4-benzoquinone + S-Adenosyl-L-homocysteine (R04990). Catalysed by demethylmenaquinone methyltransferase / 2-methoxy-6-polyprenyl-1,4-benzoquinol methylase: ubiE.
meso-2,3-Butanediol <=> (S)-Acetoin. meso-2,3-Butanediol + NAD+ <=> (S)-Acetoin + NADH + H+ (R10504, EC 1.1.1.-). Catalysed by (R,R)-butanediol dehydrogenase / meso-butanediol dehydrogenase / diacetyl reductase: HMPREF0733_11915.
Very-long-chain acyl-CoA <=> Very-long-chain alpha-carboxyacyl-CoA. ATP + Very-long-chain acyl-CoA + HCO3- <=> ADP + Orthophosphate + Very-long-chain alpha-carboxyacyl-CoA (R13256, EC 6.4.1.-). Catalysed by acetyl-CoA/propionyl-CoA/long-chain acyl-CoA carboxylase, biotin carboxylase, biotin carboxyl carrier protein: HMPREF0733_11485; propionyl-CoA/long-chain acyl-CoA carboxylase carboxyl transferase subunit: HMPREF0733_11494.
Links Sinigrin and Sinigrin-6-phosphate. Sinigrin + Protein N(pi)-phospho-L-histidine <=> Sinigrin-6-phosphate + Protein histidine (R13791, EC 2.7.1.-). Catalysed by beta-glucoside PTS system EIICBA component: HMPREF0733_11204.
UDP-glucose <=> D-Glucose 1-phosphate. UTP + D-Glucose 1-phosphate <=> Diphosphate + UDP-glucose (R00289, EC 2.7.7.9). Catalysed by UTP--glucose-1-phosphate uridylyltransferase: galU (HMPREF0733_10210).
D-Fructose <=> D-Fructose 6-phosphate. ATP + D-Fructose <=> ADP + D-Fructose 6-phosphate (R00760, EC 2.7.1.4). Catalysed by fructokinase: HMPREF0733_10821.
Sucrose <=> D-Fructose. Sucrose + H2O <=> D-Fructose + D-Glucose (R00801, EC 3.2.1.26). Catalysed by beta-fructofuranosidase: HMPREF0733_10340.
(S)-3-Methyl-2-oxopentanoic acid + Enzyme N6-(lipoyl)lysine <=> [Dihydrolipoyllysine-residue (2-methylpropanoyl)transferase] S-(2-methylbutanoyl)dihydrolipoyllysine + CO2 (R04225, EC 1.2.4.4). Catalysed by 2-oxoisovalerate dehydrogenase E1 component subunit alpha: HMPREF0733_10605, HMPREF0733_10625; 2-oxoisovalerate dehydrogenase E1 component subunit beta: pdhB (HMPREF0733_10604), pdhB (HMPREF0733_10624).
Enzyme N6-(dihydrolipoyl)lysine + NAD+ <=> Enzyme N6-(lipoyl)lysine + NADH + H+ (R07618, EC 1.8.1.4). Catalysed by dihydrolipoyl dehydrogenase: lpdA.
Sinigrin-6-phosphate + H2O <=> Allyl isothiocyanate + Sulfate + D-Glucose 6-phosphate (R13792, EC 3.2.1.86). Catalysed by 6-phospho-beta-glucosidase: bglH (HMPREF0733_12043).

[Modules complete in this genome]
Valine/isoleucine biosynthesis, pyruvate => valine / 2-oxobutanoate => isoleucine (M00019)
Cysteine biosynthesis, serine => cysteine (M00021)
Shikimate pathway, phosphoenolpyruvate + erythrose-4P => chorismate (M00022)
Threonine biosynthesis, aspartate => homoserine => threonine (M00018)
Leucine biosynthesis, 2-oxoisovalerate => 2-oxoisocaproate (M00432)
dTDP-L-Rha biosynthesis, Glc-1P => dTDP-L-Rha (M00793)
